Homo sapiens (matthiaskoenig/cy3sbml): Tyrosine metabolism
Organism: Homo sapiens
3 reactions and 3 genes.
The model file names no subsystems; reactions are grouped by the subsystem or pathway that their identifiers have in BiGG, VMH, KEGG or MetaCyc, so a group may be only a fragment of its pathway.

- Dopamine + S-Adenosyl-L-methionine => H+ + S-Adenosyl-L-homocysteine + 3-Methoxytyramine in the cytosol. Dopamine:amet O-methyltransferase (EC 2.1.1.6), encoded by Comt_AT1 or Comt_AT2.
- Norepinephrine + S-Adenosyl-L-methionine => L-Normetanephrine + H+ + S-Adenosyl-L-homocysteine in the cytosol. S-Adenosyl-L-methionine:catechol O-methyltransferase (EC 2.1.1.6), encoded by Comt_AT2 or Comt_AT1.
- Adrenaline + S-Adenosyl-L-methionine => Metanephrine + H+ + S-Adenosyl-L-homocysteine in the cytosol. S-Adenosyl-L-methionine:catechol O-methyltransferase (EC 2.1.1.6), encoded by Comtd1_AT1.

Genes: Comt_AT1, Comt_AT2, Comtd1_AT1